Threonine and Lysine Metabolism in an organism or community that the file does not name
Subsystem of modelCM (egreen18/LrGG_GEM), a genome-scale metabolic model of an organism or community that the file does not name. It holds 13 reactions and 15 genes.
The model file names no subsystems; reactions are grouped by the subsystem or pathway that their identifiers have in BiGG, VMH, KEGG or MetaCyc, so a group may be only a fragment of its pathway.

reaction | equation | compartment | EC | gene rule | PMID
Aspartate kinase | ATP + L-Aspartate <=> ADP + 4-Phospho-L-aspartate | cytosol | 2.7.2.4 | LGG_RS00560 or LGG_RS10365 | -
Aspartate-semialdehyde dehydrogenase | Phosphate + Nicotinamide adenine dinucleotide phosphate + L-Aspartate 4-semialdehyde <=> H+ + Nicotinamide adenine dinucleotide phosphate - reduced + 4-Phospho-L-aspartate | cytosol | 1.2.1.11 | LGG_RS00570 | -
L-allo-threonine dehydrogenase | Nicotinamide adenine dinucleotide phosphate + L-Allo-threonine <=> H+ + Nicotinamide adenine dinucleotide phosphate - reduced + L-2-Amino-3-oxobutanoate | cytosol | 1.1.1.381 | LGG_RS11510 | -
Homoserine dehydrogenase (NADPH) | Nicotinamide adenine dinucleotide phosphate + L-Homoserine <=> H+ + Nicotinamide adenine dinucleotide phosphate - reduced + L-Aspartate 4-semialdehyde | cytosol | 1.1.1.3 | lcl_NC_013198_1_prot_WP_014569938_1_2103 | -
Dihydrodipicolinate synthase | Pyruvate + L-Aspartate 4-semialdehyde => 2 H2O + H+ + 2,3-Dihydrodipicolinate | cytosol | - | LGG_RS00540 | -
Dihydrodipicolinate reductase (NADPH) | H+ + Nicotinamide adenine dinucleotide phosphate - reduced + 2,3-Dihydrodipicolinate => Nicotinamide adenine dinucleotide phosphate + 2,3,4,5-Tetrahydrodipicolinate | cytosol | 1.3.1.26 | LGG_RS00535 | -
Tetrahydrodipicolinate succinylase | H2O + Succinyl-CoA + 2,3,4,5-Tetrahydrodipicolinate => Coenzyme A + N-Succinyl-2-L-amino-6-oxoheptanedioate | cytosol | 2.3.1.117 | - | -
Succinyldiaminopimelate transaminase | 2-Oxoglutarate + N-Succinyl-LL-2,6-diaminoheptanedioate <=> L-Glutamate + N-Succinyl-2-L-amino-6-oxoheptanedioate | cytosol | 2.6.1.17 | - | -
Homoserine kinase | ATP + L-Homoserine => ADP + H+ + O-Phospho-L-homoserine | cytosol | 2.7.1.39 | lcl_NC_013198_1_prot_WP_014569936_1_2101 | -
Threonine synthase | H2O + O-Phospho-L-homoserine => Phosphate + L-Threonine | cytosol | 4.2.3.1 | LGG_RS10355 | -
Succinyl-diaminopimelate desuccinylase | H2O + N-Succinyl-LL-2,6-diaminoheptanedioate => Succinate + LL-2,6-Diaminoheptanedioate | cytosol | 3.5.1.18 | lcl_NC_013198_1_prot_WP_005684892_1_1157 or lcl_NC_013198_1_prot_WP_005687927_1_2665 or LGG_RS02240 or lcl_NC_013198_1_prot_WP_014569316_1_779 | -
Diaminopimelate epimerase | LL-2,6-Diaminoheptanedioate <=> Meso-2,6-Diaminoheptanedioate | cytosol | 5.1.1.7 | LGG_RS00565 | -
Diaminopimelate decarboxylase | H+ + Meso-2,6-Diaminoheptanedioate => CO2 + L-Lysine | cytosol | 4.1.1.20 | LGG_RS00555 | -

Genes: LGG_RS00570, LGG_RS00560, LGG_RS10365, LGG_RS11510, LGG_RS00555, LGG_RS00565, LGG_RS00535, LGG_RS00540, lcl_NC_013198_1_prot_WP_014569938_1_2103, lcl_NC_013198_1_prot_WP_014569936_1_2101, lcl_NC_013198_1_prot_WP_005684892_1_1157, lcl_NC_013198_1_prot_WP_005687927_1_2665, LGG_RS02240, lcl_NC_013198_1_prot_WP_014569316_1_779, LGG_RS10355